# Mycolic acid biosynthesis - Myroides sp. JBRI-B21084
KEGG pathway mcla00074
Organism: Myroides sp. JBRI-B21084 (Prokaryotes > Bacteria > Bacteroidota > Myroides)
Genes are placed on KEGG's reference pathway by orthology. The organism may not use every step.
Class: Metabolism > Lipid metabolism

## Reactions
  Malonyl-CoA + Acyl-carrier protein => Malonyl-[acyl-carrier protein]. Malonyl-CoA + Acyl-carrier protein <=> CoA + Malonyl-[acyl-carrier protein] (R01626, EC 2.3.1.39). Catalysed by [acyl-carrier-protein] S-malonyltransferase: fabD (P3875_00840).

## Other genes on the map
  P3875_10090: acyl carrier protein [K02078]
  P3875_10955: acyl-ACP desaturase [K03921; EC 1.14.19.2, 1.14.19.11, 1.14.19.26]
